# Biosynthesis of cofactors - Proteus sp. NMG38-2
KEGG pathway pron01240
Organism: Proteus sp. NMG38-2 (Prokaryotes > Bacteria > Enterobacteria > Proteus)
The steps and any description are KEGG's general ones. This genome's genes are matched to them by orthology.
Only part of this genome's gene assignments is listed here.
Class: Pathway map

Heme biosynthesis, plants and bacteria, glutamate => heme (module M00121, complete in this genome):
Step 1: L-Glutamate => L-Glutamyl-tRNA(Glu). tRNA(Glu) + L-Glutamate + ATP <=> L-Glutamyl-tRNA(Glu) + Diphosphate + AMP (R05578, EC 6.1.1.17). Catalysed by glutamyl-tRNA synthetase: gltX (LG402_13680).
Step 2: L-Glutamyl-tRNA(Glu) => (S)-4-Amino-5-oxopentanoate. L-Glutamyl-tRNA(Glu) + NADPH + H+ <=> (S)-4-Amino-5-oxopentanoate + tRNA(Glu) + NADP+ (R04109, EC 1.2.1.70). Catalysed by glutamyl-tRNA reductase: hemA (LG402_10870).
Step 3: (S)-4-Amino-5-oxopentanoate => 5-Aminolevulinate. Reaction R02272.
Step 4: 5-Aminolevulinate => Porphobilinogen. 2 5-Aminolevulinate <=> Porphobilinogen + 2 H2O (R00036, EC 4.2.1.24). Catalysed by porphobilinogen synthase: hemB (LG402_11095).
Step 5: Porphobilinogen => Hydroxymethylbilane. 4 Porphobilinogen + H2O <=> Hydroxymethylbilane + 4 Ammonia (R00084, EC 2.5.1.61). Catalysed by hydroxymethylbilane synthase: hemC (LG402_01065).
Step 6: Hydroxymethylbilane => Uroporphyrinogen III. Hydroxymethylbilane <=> Uroporphyrinogen III + H2O (R03165, EC 4.2.1.75). Catalysed by uroporphyrinogen-III synthase: hemD (LG402_01060).
Step 7: Uroporphyrinogen III => Coproporphyrinogen III. Uroporphyrinogen III <=> Coproporphyrinogen III + 4 CO2 (R03197, EC 4.1.1.37). Catalysed by uroporphyrinogen decarboxylase: hemE (LG402_18895).
Step 8: Coproporphyrinogen III => Protoporphyrinogen IX. Coproporphyrinogen III + Oxygen <=> Protoporphyrinogen IX + 2 CO2 + 2 H2O (R03220, EC 1.3.3.3). Catalysed by coproporphyrinogen III oxidase: hemF (LG402_13795). Alternatively: Coproporphyrinogen III + 2 S-Adenosyl-L-methionine <=> Protoporphyrinogen IX + 2 CO2 + 2 L-Methionine + 2 5'-Deoxyadenosine (R06895, EC 1.3.98.3). Catalysed by oxygen-independent coproporphyrinogen III oxidase: hemN (LG402_19420).
Step 9: Protoporphyrinogen IX => Protoporphyrin. Protoporphyrinogen IX + 3 Quinone <=> Protoporphyrin + 3 Hydroquinone (R09489, EC 1.3.5.3). Catalysed by menaquinone-dependent protoporphyrinogen oxidase: hemG (LG402_02170).
Step 10: Protoporphyrin => Heme. Protoporphyrin + Fe2+ <=> Heme + 2 H+ (R00310, EC 4.98.1.1). Catalysed by protoporphyrin/coproporphyrin ferrochelatase: hemH (LG402_16500).

Ubiquinone biosynthesis, prokaryotes, chorismate (+ polyprenyl-PP) => ubiquinol (module M00117, complete in this genome):
Step 1: Chorismate <=> 4-Hydroxybenzoate. 4-Hydroxybenzoate + Pyruvate <=> Chorismate (R01302, EC 4.1.3.40). Catalysed by chorismate lyase: ubiC (LG402_18760).
Step 2: 4-Hydroxybenzoate + all-trans-Polyprenyl diphosphate => 4-Hydroxy-3-polyprenylbenzoate. all-trans-Polyprenyl diphosphate + 4-Hydroxybenzoate <=> 4-Hydroxy-3-polyprenylbenzoate + Diphosphate (R05000, EC 2.5.1.39). Catalysed by 4-hydroxybenzoate polyprenyltransferase: ubiA (LG402_18755).
Step 3: 4-Hydroxy-3-polyprenylbenzoate => 2-Polyprenylphenol. Reaction R04985.
Step 4: 2-Polyprenylphenol => 2-Polyprenyl-6-hydroxyphenol. 2-Polyprenylphenol + NADPH + H+ + Oxygen <=> 2-Polyprenyl-6-hydroxyphenol + NADP+ + H2O (R08768, EC 1.14.13.240). Catalysed by 2-polyprenylphenol 6-hydroxylase: ubiI (LG402_14685).
Step 5: 2-Polyprenyl-6-hydroxyphenol => 2-Polyprenyl-6-methoxyphenol. 2-Polyprenyl-6-hydroxyphenol + S-Adenosyl-L-methionine <=> 2-Polyprenyl-6-methoxyphenol + S-Adenosyl-L-homocysteine (R08769, EC 2.1.1.222). Catalysed by 2-polyprenyl-6-hydroxyphenyl methylase / 3-demethylubiquinone-9 3-methyltransferase: ubiG (LG402_13110).
Step 6: 2-Polyprenyl-6-methoxyphenol => 2-Methoxy-6-all-trans-polyprenyl-1,4-benzoquinol. 2-Polyprenyl-6-methoxyphenol + Oxygen <=> 2-Methoxy-6-all-trans-polyprenyl-1,4-benzoquinol + H2O (R12658, EC 1.14.13.-). Catalysed by 2-octaprenyl-6-methoxyphenol hydroxylase: ubiH (LG402_14690).
Step 7: 2-Methoxy-6-all-trans-polyprenyl-1,4-benzoquinol => 5-Methoxy-2-methyl-3-(all-trans-polyprenyl)benzene-1,4-diol. Reaction R09737.
Step 8: 5-Methoxy-2-methyl-3-(all-trans-polyprenyl)benzene-1,4-diol => 3-Demethylubiquinol. 5-Methoxy-2-methyl-3-(all-trans-polyprenyl)benzene-1,4-diol + Reduced acceptor + Oxygen <=> 3-Demethylubiquinol + Acceptor + H2O (R12067, EC 1.14.99.60). Catalysed by 3-demethoxyubiquinol 3-hydroxylase: ubiF (LG402_05380).
Step 9: 3-Demethylubiquinol => Ubiquinol. S-Adenosyl-L-methionine + 3-Demethylubiquinol <=> S-Adenosyl-L-homocysteine + Ubiquinol (R12657, EC 2.1.1.64). Catalysed by 2-polyprenyl-6-hydroxyphenyl methylase / 3-demethylubiquinone-9 3-methyltransferase: ubiG.

Pyridoxal phosphate biosynthesis, erythrose-4P => pyridoxal-P (module M00124, complete in this genome):
Step 1: D-Erythrose 4-phosphate <=> 4-Phospho-D-erythronate. D-Erythrose 4-phosphate + NAD+ + H2O <=> 4-Phospho-D-erythronate + NADH + H+ (R01825, EC 1.2.1.72). Catalysed by D-erythrose 4-phosphate dehydrogenase: epd (LG402_04405).
Step 2: 4-Phospho-D-erythronate <=> 2-Oxo-3-hydroxy-4-phosphobutanoate. 4-Phospho-D-erythronate + NAD+ <=> 2-Oxo-3-hydroxy-4-phosphobutanoate + NADH + H+ (R04210, EC 1.1.1.290). Catalysed by erythronate-4-phosphate dehydrogenase: pdxB (LG402_13430).
Step 3: 2-Oxo-3-hydroxy-4-phosphobutanoate <=> O-Phospho-4-hydroxy-L-threonine. O-Phospho-4-hydroxy-L-threonine + 2-Oxoglutarate <=> 2-Oxo-3-hydroxy-4-phosphobutanoate + L-Glutamate (R05085, EC 2.6.1.52). Catalysed by phosphoserine aminotransferase: serC (LG402_06590).
Step 4: O-Phospho-4-hydroxy-L-threonine => 2-Amino-3-oxo-4-phosphonooxybutyrate. O-Phospho-4-hydroxy-L-threonine + NAD+ <=> 2-Amino-3-oxo-4-phosphonooxybutyrate + NADH + H+ (R05681, EC 1.1.1.262). Catalysed by 4-hydroxythreonine-4-phosphate dehydrogenase: pdxA (LG402_17270).
Step 5: 2-Amino-3-oxo-4-phosphonooxybutyrate => 3-Amino-2-oxopropyl phosphate. 2-Amino-3-oxo-4-phosphonooxybutyrate <=> 3-Amino-2-oxopropyl phosphate + CO2 (R07406, EC 1.1.1.262). Catalysed by 4-hydroxythreonine-4-phosphate dehydrogenase: pdxA.
Step 6: 3-Amino-2-oxopropyl phosphate => Pyridoxine phosphate. 3-Amino-2-oxopropyl phosphate + 1-Deoxy-D-xylulose 5-phosphate <=> Pyridoxine phosphate + Orthophosphate + 2 H2O (R05838, EC 2.6.99.2). Catalysed by pyridoxine 5-phosphate synthase: pdxJ (LG402_14085).
Step 7: Pyridoxine phosphate => Pyridoxal phosphate. Pyridoxine phosphate + Oxygen <=> Hydrogen peroxide + Pyridoxal phosphate (R00278, EC 1.4.3.5). Catalysed by pyridoxamine 5'-phosphate oxidase: pdxH (LG402_08795).

Riboflavin biosynthesis, plants and bacteria, GTP => riboflavin/FMN/FAD (module M00125, complete in this genome):
Step 1: GTP => 2,5-Diamino-6-(5-phospho-D-ribosylamino)pyrimidin-4(3H)-one. GTP + 4 H2O <=> Formate + 2,5-Diamino-6-(5-phospho-D-ribosylamino)pyrimidin-4(3H)-one + 2 Orthophosphate (R00425, EC 3.5.4.25). Catalysed by GTP cyclohydrolase II: ribA (LG402_09135).
Step 2: 2,5-Diamino-6-(5-phospho-D-ribosylamino)pyrimidin-4(3H)-one => 5-Amino-6-(5'-phosphoribosylamino)uracil. 2,5-Diamino-6-(5-phospho-D-ribosylamino)pyrimidin-4(3H)-one + H2O <=> 5-Amino-6-(5'-phosphoribosylamino)uracil + Ammonia (R03459, EC 3.5.4.26). Catalysed by diaminohydroxyphosphoribosylaminopyrimidine deaminase / 5-amino-6-(5-phosphoribosylamino)uracil reductase: ribD (LG402_03520).
Step 3: 5-Amino-6-(5'-phosphoribosylamino)uracil => 5-Amino-6-(5'-phospho-D-ribitylamino)uracil. 5-Amino-6-(5'-phospho-D-ribitylamino)uracil + NADP+ <=> 5-Amino-6-(5'-phosphoribosylamino)uracil + NADPH + H+ (R03458, EC 1.1.1.193). Catalysed by diaminohydroxyphosphoribosylaminopyrimidine deaminase / 5-amino-6-(5-phosphoribosylamino)uracil reductase: ribD.
Step 4: 5-Amino-6-(5'-phospho-D-ribitylamino)uracil => 5-Amino-6-(1-D-ribitylamino)uracil. 5-Amino-6-(5'-phospho-D-ribitylamino)uracil + H2O <=> 5-Amino-6-(1-D-ribitylamino)uracil + Orthophosphate (R07280, EC 3.1.3.104). Catalysed by FMN hydrolase / 5-amino-6-(5-phospho-D-ribitylamino)uracil phosphatase: yigB (LG402_01100).
Step 5: New starting compound: D-Ribulose 5-phosphate => L-3,4-Dihydroxybutan-2-one 4-phosphate. D-Ribulose 5-phosphate <=> L-3,4-Dihydroxybutan-2-one 4-phosphate + Formate (R07281, EC 4.1.99.12). Catalysed by 3,4-dihydroxy 2-butanone 4-phosphate synthase: ribB (LG402_17370).
Step 6: 5-Amino-6-(1-D-ribitylamino)uracil + L-3,4-Dihydroxybutan-2-one 4-phosphate => 6,7-Dimethyl-8-(D-ribityl)lumazine. 5-Amino-6-(1-D-ribitylamino)uracil + L-3,4-Dihydroxybutan-2-one 4-phosphate <=> 6,7-Dimethyl-8-(D-ribityl)lumazine + 2 H2O + Orthophosphate (R04457, EC 2.5.1.78). Catalysed by 6,7-dimethyl-8-ribityllumazine synthase: ribE (LG402_03525).
Step 7: 6,7-Dimethyl-8-(D-ribityl)lumazine => Riboflavin. Reaction R00066.
Step 8: Riboflavin => FMN. Reaction R00549.
Step 9: FMN => FAD. Reaction R00161.

De novo pyrimidine biosynthesis, glutamine (+ PRPP) => UMP (module M00051, complete in this genome):
Step 1: L-Glutamine => Carbamoyl phosphate. 2 ATP + L-Glutamine + HCO3- + H2O <=> 2 ADP + Orthophosphate + L-Glutamate + Carbamoyl phosphate (R00575, EC 6.3.5.5). Catalysed by carbamoyl-phosphate synthase large subunit: carB (LG402_03245); carbamoyl-phosphate synthase small subunit: carA (LG402_03240).
Step 2: Carbamoyl phosphate => N-Carbamoyl-L-aspartate. Carbamoyl phosphate + L-Aspartate <=> Orthophosphate + N-Carbamoyl-L-aspartate (R01397, EC 2.1.3.2). Catalysed by aspartate carbamoyltransferase catalytic subunit: pyrB (LG402_01645); aspartate carbamoyltransferase regulatory subunit: pyrI (LG402_01640).
Step 3: N-Carbamoyl-L-aspartate => (S)-Dihydroorotate. (S)-Dihydroorotate + H2O <=> N-Carbamoyl-L-aspartate (R01993, EC 3.5.2.3). Catalysed by dihydroorotase: pyrC (LG402_12860).
Step 4: (S)-Dihydroorotate => Orotate. (S)-Dihydroorotate + Quinone <=> Orotate + Hydroquinone (R01868, EC 1.3.5.2). Catalysed by dihydroorotate dehydrogenase: pyrD (LG402_06715).
Step 5: Orotate + 5-Phospho-alpha-D-ribose 1-diphosphate => Orotidine 5'-phosphate. Orotidine 5'-phosphate + Diphosphate <=> Orotate + 5-Phospho-alpha-D-ribose 1-diphosphate (R01870, EC 2.4.2.10). Catalysed by orotate phosphoribosyltransferase: pyrE (LG402_00065).
Step 6: Orotidine 5'-phosphate => UMP. Orotidine 5'-phosphate <=> UMP + CO2 (R00965, EC 4.1.1.23). Catalysed by orotidine-5'-phosphate decarboxylase: pyrF (LG402_09155).

Pimeloyl-ACP biosynthesis, BioC-BioH pathway, malonyl-ACP => pimeloyl-ACP (module M00572, complete in this genome):
Step 1: Malonyl-[acyl-carrier protein] => Malonyl-[acp] methyl ester. S-Adenosyl-L-methionine + Malonyl-[acyl-carrier protein] <=> S-Adenosyl-L-homocysteine + Malonyl-[acp] methyl ester (R09543, EC 2.1.1.197). Catalysed by malonyl-CoA O-methyltransferase: bioC (LG402_05870).
Step 2: Malonyl-[acp] methyl ester => 3-Ketoglutaryl-[acp] methyl ester. Malonyl-[acp] methyl ester + Malonyl-[acyl-carrier protein] <=> 3-Ketoglutaryl-[acp] methyl ester + CO2 + Acyl-carrier protein (R10115, EC 2.3.1.179, 2.3.1.41). Catalysed by 3-oxoacyl-[acyl-carrier-protein] synthase I: fabB (LG402_13445); 3-oxoacyl-[acyl-carrier-protein] synthase II: fabF (LG402_07525).
Step 3: 3-Ketoglutaryl-[acp] methyl ester => 3-Hydroxyglutaryl-[acp] methyl ester. Reaction R10116.
Step 4: 3-Hydroxyglutaryl-[acp] methyl ester => Enoylglutaryl-[acp] methyl ester. Reaction R10117.
Step 5: Enoylglutaryl-[acp] methyl ester => Glutaryl-[acp] methyl ester. Enoylglutaryl-[acp] methyl ester + NADPH + H+ <=> Glutaryl-[acp] methyl ester + NADP+ (R10118, EC 1.3.1.10). Catalysed by enoyl-[acyl-carrier protein] reductase I: fabI (LG402_08830).
Step 6: Glutaryl-[acp] methyl ester => 3-Ketopimeloyl-[acp] methyl ester. Glutaryl-[acp] methyl ester + Malonyl-[acyl-carrier protein] <=> 3-Ketopimeloyl-[acp] methyl ester + CO2 + Acyl-carrier protein (R10119, EC 2.3.1.179, 2.3.1.41). Catalysed by 3-oxoacyl-[acyl-carrier-protein] synthase I: fabB; 3-oxoacyl-[acyl-carrier-protein] synthase II: fabF.
Step 7: 3-Ketopimeloyl-[acp] methyl ester => 3-Hydroxypimeloyl-[acp] methyl ester. Reaction R10120.
Step 8: 3-Hydroxypimeloyl-[acp] methyl ester => Enoylpimeloyl-[acp] methyl ester. Reaction R10121.
Step 9: Enoylpimeloyl-[acp] methyl ester => Pimeloyl-[acyl-carrier protein] methyl ester. Enoylpimeloyl-[acp] methyl ester + NADPH + H+ <=> Pimeloyl-[acyl-carrier protein] methyl ester + NADP+ (R10122, EC 1.3.1.10). Catalysed by enoyl-[acyl-carrier protein] reductase I: fabI.
Step 10: Pimeloyl-[acyl-carrier protein] methyl ester => Pimeloyl-[acyl-carrier protein]. Pimeloyl-[acyl-carrier protein] methyl ester + H2O <=> Pimeloyl-[acyl-carrier protein] + Methanol (R09725, EC 3.1.1.85). Catalysed by pimeloyl-[acyl-carrier protein] methyl ester esterase: bioH (LG402_19560).

Thiamine biosynthesis, prokaryotes, AIR (+ DXP/tyrosine) => TMP/TPP (module M00127, complete in this genome):
Step 1: Sulfur-carrier protein => Adenylyl-[sulfur-carrier protein]. Reaction R07459.
Step 2: Adenylyl-[sulfur-carrier protein] => Thiocarboxy-[sulfur-carrier protein]. [Enzyme]-S-sulfanylcysteine + Adenylyl-[sulfur-carrier protein] + Reduced acceptor <=> AMP + Thiocarboxy-[sulfur-carrier protein] + [Enzyme]-cysteine + Acceptor (R07461, EC 2.8.1.4). Catalysed by tRNA uracil 4-sulfurtransferase: thiI (LG402_03600).
Step 3: New starting compound: L-Tyrosine => Iminoglycine. L-Tyrosine + S-Adenosyl-L-methionine + Reduced acceptor <=> Iminoglycine + 4-Cresol + 5'-Deoxyadenosine + L-Methionine + Acceptor (R10246, EC 4.1.99.19). Catalysed by 2-iminoacetate synthase: thiH (LG402_18935).
Step 4: 1-Deoxy-D-xylulose 5-phosphate + Iminoglycine + Thiocarboxy-[sulfur-carrier protein] => 2-[(2R,5Z)-2-Carboxy-4-methylthiazol-5(2H)-ylidene]ethyl phosphate. Reaction R10247.
Step 5: 2-[(2R,5Z)-2-Carboxy-4-methylthiazol-5(2H)-ylidene]ethyl phosphate => 2-(2-Carboxy-4-methylthiazol-5-yl)ethyl phosphate. Reaction R09977.
Step 6: New starting compound: Aminoimidazole ribotide => 4-Amino-2-methyl-5-(phosphooxymethyl)pyrimidine. Aminoimidazole ribotide + S-Adenosyl-L-methionine <=> 4-Amino-2-methyl-5-(phosphooxymethyl)pyrimidine + 5'-Deoxyadenosine + L-Methionine + Formate + CO (R03472, EC 4.1.99.17). Catalysed by phosphomethylpyrimidine synthase: thiC (LG402_18910).
Step 7: 4-Amino-2-methyl-5-(phosphooxymethyl)pyrimidine => 4-Amino-5-hydroxymethyl-2-methylpyrimidine diphosphate. Reaction R04509.
Step 8: 4-Amino-5-hydroxymethyl-2-methylpyrimidine diphosphate + 2-(2-Carboxy-4-methylthiazol-5-yl)ethyl phosphate => Thiamin monophosphate. 4-Amino-5-hydroxymethyl-2-methylpyrimidine diphosphate + 2-(2-Carboxy-4-methylthiazol-5-yl)ethyl phosphate <=> Thiamin monophosphate + Diphosphate + CO2 (R10712, EC 2.5.1.3). Catalysed by thiamine-phosphate pyrophosphorylase: thiE (LG402_18915).
Step 9: Thiamin monophosphate => Thiamin diphosphate. ATP + Thiamin monophosphate <=> ADP + Thiamin diphosphate (R00617, EC 2.7.4.16). Catalysed by thiamine-monophosphate kinase: thiL (LG402_03535).

Pyrimidine ribonucleotide biosynthesis, UMP => UDP/UTP,CDP/CTP (module M00052, complete in this genome):
Step 1: UMP <=> UDP. ATP + UMP <=> ADP + UDP (R00158, EC 2.7.4.22). Catalysed by uridylate kinase: pyrH (LG402_17025).
Step 2: UDP <=> UTP. ATP + UDP <=> ADP + UTP (R00156, EC 2.7.4.6). Catalysed by nucleoside-diphosphate kinase: ndk (LG402_13850).
Step 3: UTP => CTP. ATP + UTP + Ammonia <=> ADP + Orthophosphate + CTP (R00571, EC 6.3.4.2). Catalysed by CTP synthase: pyrG (LG402_04305). Alternatively: ATP + UTP + L-Glutamine + H2O <=> ADP + Orthophosphate + CTP + L-Glutamate (R00573, EC 6.3.4.2). Catalysed by CTP synthase: pyrG.
Step 4: CTP <=> CDP. ATP + CDP <=> ADP + CTP (R00570, EC 2.7.4.6). Catalysed by nucleoside-diphosphate kinase: ndk.

Menaquinone biosynthesis, chorismate (+ polyprenyl-PP) => menaquinol (module M00116, complete in this genome):
Step 1: Chorismate <=> Isochorismate. Reaction R01717.
Step 2: Isochorismate => 2-Succinyl-5-enolpyruvyl-6-hydroxy-3-cyclohexene-1-carboxylate. Isochorismate + 2-Oxoglutarate <=> 2-Succinyl-5-enolpyruvyl-6-hydroxy-3-cyclohexene-1-carboxylate + CO2 (R08165, EC 2.2.1.9). Catalysed by 2-succinyl-5-enolpyruvyl-6-hydroxy-3-cyclohexene-1-carboxylate synthase: menD (LG402_13170).
Step 3: 2-Succinyl-5-enolpyruvyl-6-hydroxy-3-cyclohexene-1-carboxylate => (1R,6R)-6-Hydroxy-2-succinylcyclohexa-2,4-diene-1-carboxylate. Reaction R08166.
Step 4: (1R,6R)-6-Hydroxy-2-succinylcyclohexa-2,4-diene-1-carboxylate => 2-Succinylbenzoate. 2-Succinylbenzoate + H2O <=> (1R,6R)-6-Hydroxy-2-succinylcyclohexa-2,4-diene-1-carboxylate (R04031, EC 4.2.1.113). Catalysed by o-succinylbenzoate synthase: menC (LG402_13155).
Step 5: 2-Succinylbenzoate => 2-Succinylbenzoyl-CoA. ATP + 2-Succinylbenzoate + CoA <=> AMP + Diphosphate + 2-Succinylbenzoyl-CoA (R04030, EC 6.2.1.26). Catalysed by o-succinylbenzoate---CoA ligase: menE (LG402_13150).
Step 6: 2-Succinylbenzoyl-CoA => 1,4-Dihydroxy-2-naphthoyl-CoA. 2-Succinylbenzoyl-CoA <=> 1,4-Dihydroxy-2-naphthoyl-CoA + H2O (R07263, EC 4.1.3.36). Catalysed by naphthoate synthase: menB (LG402_13160).
Step 7: 1,4-Dihydroxy-2-naphthoyl-CoA => 1,4-Dihydroxy-2-naphthoate. 1,4-Dihydroxy-2-naphthoyl-CoA + H2O <=> 1,4-Dihydroxy-2-naphthoate + CoA (R07262, EC 3.1.2.28). Catalysed by 1,4-dihydroxy-2-naphthoyl-CoA hydrolase: menI (LG402_08620).
Step 8: 1,4-Dihydroxy-2-naphthoate + all-trans-Polyprenyl diphosphate => Demethylmenaquinol. Reaction R10757.
Step 9: Demethylmenaquinol => Menaquinol. Reaction R09736.

Pantothenate biosynthesis, valine/L-aspartate => pantothenate (module M00119, complete in this genome):
Step 1: L-Valine <=> 3-Methyl-2-oxobutanoic acid. L-Valine + 2-Oxoglutarate <=> 3-Methyl-2-oxobutanoic acid + L-Glutamate (R01214, EC 2.6.1.42). Catalysed by branched-chain amino acid aminotransferase: LG402_00915.
Step 2: 3-Methyl-2-oxobutanoic acid => 2-Dehydropantoate. 5,10-Methylenetetrahydrofolate + 3-Methyl-2-oxobutanoic acid + H2O <=> Tetrahydrofolate + 2-Dehydropantoate (R01226, EC 2.1.2.11). Catalysed by 3-methyl-2-oxobutanoate hydroxymethyltransferase: panB (LG402_04095).
Step 3: 2-Dehydropantoate => (R)-Pantoate. (R)-Pantoate + NADP+ <=> 2-Dehydropantoate + NADPH + H+ (R02472, EC 1.1.1.169). Catalysed by 2-dehydropantoate 2-reductase: panE (LG402_03620).
Step 4: New starting compound: L-Aspartate => beta-Alanine. L-Aspartate <=> beta-Alanine + CO2 (R00489, EC 4.1.1.11). Catalysed by aspartate 1-decarboxylase: panD (LG402_04085).
Step 5: (R)-Pantoate + beta-Alanine => Pantothenate. ATP + (R)-Pantoate + beta-Alanine <=> AMP + Diphosphate + Pantothenate (R02473, EC 6.3.2.1). Catalysed by pantoate--beta-alanine ligase: panC (LG402_04090).

Biotin biosynthesis, pimeloyl-ACP/CoA => biotin (module M00123, complete in this genome):
Step 1: Pimeloyl-[acyl-carrier protein] => 8-Amino-7-oxononanoate. Pimeloyl-[acyl-carrier protein] + L-Alanine <=> 8-Amino-7-oxononanoate + Acyl-carrier protein + CO2 (R10124, EC 2.3.1.47). Catalysed by 8-amino-7-oxononanoate synthase: bioF (LG402_05865).
Step 2: New starting compound: Pimeloyl-CoA => 8-Amino-7-oxononanoate. Pimeloyl-CoA + L-Alanine <=> 8-Amino-7-oxononanoate + CoA + CO2 (R03210, EC 2.3.1.47). Catalysed by 8-amino-7-oxononanoate synthase: bioF.
Step 3: 8-Amino-7-oxononanoate => 7,8-Diaminononanoate. S-Adenosyl-L-methionine + 8-Amino-7-oxononanoate <=> S-Adenosyl-4-methylthio-2-oxobutanoate + 7,8-Diaminononanoate (R03231, EC 2.6.1.62). Catalysed by adenosylmethionine---8-amino-7-oxononanoate aminotransferase: bioA (LG402_05855).
Step 4: 7,8-Diaminononanoate => Dethiobiotin. ATP + 7,8-Diaminononanoate + CO2 <=> ADP + Orthophosphate + Dethiobiotin (R03182, EC 6.3.3.3). Catalysed by dethiobiotin synthetase: bioD (LG402_05875), bioD (LG402_09285).
Step 5: Dethiobiotin => Biotin. Dethiobiotin + Sulfur donor + 2 S-Adenosyl-L-methionine + 2 e- + 2 H+ <=> Biotin + 2 L-Methionine + 2 5'-Deoxyadenosine (R01078, EC 2.8.1.6). Catalysed by biotin synthase: bioB (LG402_05860).

Lipoic acid biosynthesis, plants and bacteria, octanoyl-ACP => dihydrolipoyl-E2/H (module M00881, complete in this genome):
Step 1: Octanoyl-[acp] => [Lipoyl-carrier protein E2]-N6-octanoyl-L-lysine. Octanoyl-[acp] + Lipoyl-carrier protein E2 <=> [Lipoyl-carrier protein E2]-N6-octanoyl-L-lysine + Acyl-carrier protein (R12427, EC 2.3.1.181). Catalysed by lipoyl(octanoyl) transferase: lipB (LG402_05245).
Step 2: [Lipoyl-carrier protein E2]-N6-octanoyl-L-lysine => Enzyme N6-(dihydrolipoyl)lysine. [Lipoyl-carrier protein E2]-N6-octanoyl-L-lysine + [Fe-S] cluster scaffold protein carrying a [4Fe-4S]2+ cluster + 2 S-Adenosyl-L-methionine + 2 Reduced [2Fe-2S] ferredoxin + 8 H+ <=> Enzyme N6-(dihydrolipoyl)lysine + [Fe-S] cluster scaffold protein + 2 Hydrogen sulfide + 4 Fe2+ + 2 L-Methionine + 2 5'-Deoxyadenosine + 2 Oxidized [2Fe-2S] ferredoxin (R12423, EC 2.8.1.8). Catalysed by lipoyl synthase: lipA (LG402_05240).
Step 3: From the substrate of step 1: Octanoyl-[acp] => [Glycine cleavage system H]-N6-octanoyl-L-lysine. Octanoyl-[acp] + Glycine cleavage system H <=> [Glycine cleavage system H]-N6-octanoyl-L-lysine + Acyl-carrier protein (R12428, EC 2.3.1.181). Catalysed by lipoyl(octanoyl) transferase: lipB.
Step 4: [Glycine cleavage system H]-N6-octanoyl-L-lysine => Dihydrolipoylprotein. [Glycine cleavage system H]-N6-octanoyl-L-lysine + [Fe-S] cluster scaffold protein carrying a [4Fe-4S]2+ cluster + 2 S-Adenosyl-L-methionine + 2 Reduced [2Fe-2S] ferredoxin + 8 H+ <=> Dihydrolipoylprotein + [Fe-S] cluster scaffold protein + 2 Hydrogen sulfide + 4 Fe2+ + 2 L-Methionine + 2 5'-Deoxyadenosine + 2 Oxidized [2Fe-2S] ferredoxin (R12424, EC 2.8.1.8). Catalysed by lipoyl synthase: lipA.

Coenzyme A biosynthesis, pantothenate => CoA (module M00120, complete in this genome):
Step 1: Pantothenate => D-4'-Phosphopantothenate. ATP + Pantothenate <=> ADP + D-4'-Phosphopantothenate (R03018, EC 2.7.1.33). Catalysed by type I pantothenate kinase: coaA (LG402_00610).
Step 2: D-4'-Phosphopantothenate => (R)-4'-Phosphopantothenoyl-L-cysteine. Reaction R04230 or R04231.
Step 3: (R)-4'-Phosphopantothenoyl-L-cysteine => Pantetheine 4'-phosphate. Reaction R03269.
Step 4: Pantetheine 4'-phosphate => Dephospho-CoA. ATP + Pantetheine 4'-phosphate <=> Diphosphate + Dephospho-CoA (R03035, EC 2.7.7.3). Catalysed by pantetheine-phosphate adenylyltransferase: coaD (LG402_00130).
Step 5: Dephospho-CoA => CoA. ATP + Dephospho-CoA <=> ADP + CoA (R00130, EC 2.7.1.24). Catalysed by dephospho-CoA kinase: coaE (LG402_14825).

Adenine ribonucleotide biosynthesis, IMP => ADP,ATP (module M00049, complete in this genome):
Step 1: IMP => N6-(1,2-Dicarboxyethyl)-AMP. Reaction R01135.
Step 2: N6-(1,2-Dicarboxyethyl)-AMP => AMP. N6-(1,2-Dicarboxyethyl)-AMP <=> Fumarate + AMP (R01083, EC 4.3.2.2). Catalysed by adenylosuccinate lyase: purB (LG402_07655).
Step 3: AMP => ADP. Reaction R00127 or R00333.
Step 4: ADP => ATP. ATP + NDP <=> ADP + Nucleoside triphosphate (R00331, EC 2.7.4.6). Catalysed by nucleoside-diphosphate kinase: ndk.

Glutathione biosynthesis, glutamate => glutathione (module M00118, complete in this genome):
Step 1: L-Glutamate => gamma-L-Glutamyl-L-cysteine. ATP + L-Glutamate + L-Cysteine <=> ADP + Orthophosphate + gamma-L-Glutamyl-L-cysteine (R00894, EC 6.3.2.2). Catalysed by glutamate---cysteine ligase: gshA (LG402_04980).
Step 2: gamma-L-Glutamyl-L-cysteine => Glutathione. ATP + gamma-L-Glutamyl-L-cysteine + Glycine <=> ADP + Orthophosphate + Glutathione (R00497, EC 6.3.2.3). Catalysed by glutathione synthase: gshB (LG402_04770).

Tetrahydrofolate biosynthesis, GTP => THF (module M00126, partly present):
Step 1: GTP => Formamidopyrimidine nucleoside triphosphate. GTP + H2O <=> Formamidopyrimidine nucleoside triphosphate (R00428, EC 3.5.4.16). Catalysed by GTP cyclohydrolase IA: folE (LG402_06085).
Step 2: Formamidopyrimidine nucleoside triphosphate => 2,5-Diaminopyrimidine nucleoside triphosphate. Formamidopyrimidine nucleoside triphosphate + H2O <=> 2,5-Diaminopyrimidine nucleoside triphosphate + Formate (R05046, EC 3.5.4.16). Catalysed by GTP cyclohydrolase IA: folE.
Step 3: 2,5-Diaminopyrimidine nucleoside triphosphate <=> 2,5-Diamino-6-(5'-triphosphoryl-3',4'-trihydroxy-2'-oxopentyl)-amino-4-oxopyrimidine (R05048, EC 3.5.4.16). Catalysed by GTP cyclohydrolase IA: folE.
Step 4: 2,5-Diamino-6-(5'-triphosphoryl-3',4'-trihydroxy-2'-oxopentyl)-amino-4-oxopyrimidine => 7,8-Dihydroneopterin 3'-triphosphate. 7,8-Dihydroneopterin 3'-triphosphate + H2O <=> 2,5-Diamino-6-(5'-triphosphoryl-3',4'-trihydroxy-2'-oxopentyl)-amino-4-oxopyrimidine (R04639, EC 3.5.4.16). Catalysed by GTP cyclohydrolase IA: folE.
Step 5: 7,8-Dihydroneopterin 3'-triphosphate => Dihydroneopterin phosphate. 7,8-Dihydroneopterin 3'-triphosphate + H2O <=> Dihydroneopterin phosphate + Diphosphate (R04638, EC 3.6.1.67). Catalysed by dihydroneopterin triphosphate diphosphatase: nudB (LG402_10735).
Step 6: Dihydroneopterin phosphate => 7,8-Dihydroneopterin. Reaction R04621.
* Alternative to steps 5-6: 7,8-Dihydroneopterin 3'-triphosphate => 7,8-Dihydroneopterin. 7,8-Dihydroneopterin 3'-triphosphate + 3 H2O <=> 7,8-Dihydroneopterin + 3 Orthophosphate (R04620, EC 3.1.3.1). Catalysed by alkaline phosphatase: phoA (LG402_17915).
Step 7: 7,8-Dihydroneopterin => 6-(Hydroxymethyl)-7,8-dihydropterin. 7,8-Dihydroneopterin <=> Glycolaldehyde + 6-(Hydroxymethyl)-7,8-dihydropterin (R03504, EC 4.1.2.25). Catalysed by 7,8-dihydroneopterin aldolase/epimerase/oxygenase: folB (LG402_17420).
Step 8: 6-(Hydroxymethyl)-7,8-dihydropterin => 6-Hydroxymethyl-7,8-dihydropterin diphosphate. ATP + 6-(Hydroxymethyl)-7,8-dihydropterin <=> AMP + 6-Hydroxymethyl-7,8-dihydropterin diphosphate (R03503, EC 2.7.6.3). Catalysed by 2-amino-4-hydroxy-6-hydroxymethyldihydropteridine diphosphokinase: folK (LG402_04100).
Step 9: From the product of step 7: 6-(Hydroxymethyl)-7,8-dihydropterin => Dihydropteroate. 6-(Hydroxymethyl)-7,8-dihydropterin + 4-Aminobenzoate <=> Dihydropteroate + H2O (R03066, EC 2.5.1.15). Catalysed by dihydropteroate synthase: folP (LG402_01475).
Step 10: From the product of step 8: 6-Hydroxymethyl-7,8-dihydropterin diphosphate => Dihydropteroate. 6-Hydroxymethyl-7,8-dihydropterin diphosphate + 4-Aminobenzoate <=> Diphosphate + Dihydropteroate (R03067, EC 2.5.1.15). Catalysed by dihydropteroate synthase: folP.
Step 11: Dihydropteroate => Dihydrofolate. Reaction R02237.
Step 12: Dihydrofolate <=> Tetrahydrofolate. Tetrahydrofolate + NAD+ <=> Dihydrofolate + NADH + H+ (R00936, EC 1.5.1.3). Catalysed by dihydrofolate reductase: folA (LG402_17290). Alternatively: Tetrahydrofolate + NADP+ <=> Dihydrofolate + NADPH + H+ (R00939, EC 1.5.1.3). Catalysed by dihydrofolate reductase: folA.

Siroheme biosynthesis, glutamyl-tRNA => siroheme (module M00846, partly present):
Step 1: L-Glutamyl-tRNA(Glu) => (S)-4-Amino-5-oxopentanoate. Reaction R04109 (hemA), as in step 2 of module M00121.
Step 2: (S)-4-Amino-5-oxopentanoate => 5-Aminolevulinate. Reaction R02272.
Step 3: 5-Aminolevulinate => Porphobilinogen. Reaction R00036 (hemB), as in step 4 of module M00121.
Step 4: Porphobilinogen => Hydroxymethylbilane. Reaction R00084 (hemC), as in step 5 of module M00121.
Step 5: Hydroxymethylbilane => Uroporphyrinogen III. Reaction R03165 (hemD), as in step 6 of module M00121.
Step 6: Uroporphyrinogen III => Precorrin 2. 2 S-Adenosyl-L-methionine + Uroporphyrinogen III <=> 2 S-Adenosyl-L-homocysteine + Precorrin 2 (R03194, EC 2.1.1.107). Catalysed by uroporphyrin-III C-methyltransferase / precorrin-2 dehydrogenase / sirohydrochlorin ferrochelatase: cysG (LG402_11210), cysG (LG402_16810); uroporphyrin-III C-methyltransferase: hemX (LG402_01055).
Step 7: Precorrin 2 => Sirohydrochlorin. Precorrin 2 + NAD+ <=> Sirohydrochlorin + NADH + H+ (R03947, EC 1.3.1.76). Catalysed by uroporphyrin-III C-methyltransferase / precorrin-2 dehydrogenase / sirohydrochlorin ferrochelatase: cysG.
Step 8: Sirohydrochlorin => Siroheme. Siroheme + 2 H+ <=> Fe2+ + Sirohydrochlorin (R02864, EC 4.99.1.4). Catalysed by uroporphyrin-III C-methyltransferase / precorrin-2 dehydrogenase / sirohydrochlorin ferrochelatase: cysG.

Molybdenum cofactor biosynthesis, GTP => molybdenum cofactor (module M00880, partly present):
Step 1: GTP => (8S)-3',8-Cyclo-7,8-dihydroguanosine 5'-triphosphate. GTP + S-Adenosyl-L-methionine + Reduced acceptor <=> (8S)-3',8-Cyclo-7,8-dihydroguanosine 5'-triphosphate + 5'-Deoxyadenosine + L-Methionine + Acceptor (R09394, EC 4.1.99.22). Catalysed by GTP 3',8-cyclase: moaA (LG402_05895).
Step 2: (8S)-3',8-Cyclo-7,8-dihydroguanosine 5'-triphosphate => Precursor Z. (8S)-3',8-Cyclo-7,8-dihydroguanosine 5'-triphosphate + H2O <=> Precursor Z + Diphosphate (R11372, EC 4.6.1.17). Catalysed by cyclic pyranopterin monophosphate synthase: moaC (LG402_05900).
Step 3: Precursor Z => Molybdopterin. Precursor Z + 2 Thiocarboxy-[sulfur-carrier protein] <=> Molybdopterin + 2 Sulfur-carrier protein (R09395, EC 2.8.1.12). Catalysed by molybdopterin synthase catalytic subunit: moaE (LG402_05910).
Step 4: Molybdopterin => Adenylated molybdopterin. ATP + Molybdopterin <=> Diphosphate + Adenylated molybdopterin (R09726, EC 2.7.7.75). Catalysed by molybdopterin adenylyltransferase: mog (LG402_03175).
Step 5: Adenylated molybdopterin => Molybdoenzyme molybdenum cofactor. Reaction R09735.

Further reactions:
* Cob(II)yrinate a,c diamide => Adenosyl cobyrinate a,c diamide. 2 ATP + 2 Cob(II)yrinate a,c diamide + [Reduced NADPH---hemoprotein reductase] <=> 2 Triphosphate + 2 Adenosyl cobyrinate a,c diamide + [Oxidized NADPH---hemoprotein reductase] (R12184, EC 2.5.1.17). Catalysed by cob(I)alamin adenosyltransferase: cobO (LG402_09085).
* Coproporphyrin III => Fe-coproporphyrin III. Fe-coproporphyrin III + 2 H+ <=> Coproporphyrin III + Fe2+ (R11329, EC 4.99.1.9). Catalysed by protoporphyrin/coproporphyrin ferrochelatase: hemH.
* Nicotinate D-ribonucleotide => Deamino-NAD+. ATP + Nicotinate D-ribonucleotide <=> Diphosphate + Deamino-NAD+ (R03005, EC 2.7.7.18). Catalysed by nicotinate-nucleotide adenylyltransferase: nadD (LG402_05290).
* D-Glucose 1-phosphate => UDP-glucose. UTP + D-Glucose 1-phosphate <=> Diphosphate + UDP-glucose (R00289, EC 2.7.7.9). Catalysed by UTP--glucose-1-phosphate uridylyltransferase: galU (LG402_11275), galU (LG402_20465).
* Thiamin monophosphate => Thiamine. Thiamin monophosphate + H2O <=> Thiamine + Orthophosphate (R02135, EC 3.1.3.1). Catalysed by alkaline phosphatase: phoA.
* 8-Amino-7-(carboxyamino)nonanoate => Dethiobiotin. 8-Amino-7-(carboxyamino)nonanoate + ATP <=> Dethiobiotin + ADP + Orthophosphate (R12934, EC 6.3.3.3). Catalysed by dethiobiotin synthetase: bioD.
* 5,10-Methylenetetrahydrofolate <=> 5,10-Methenyltetrahydrofolate. 5,10-Methylenetetrahydrofolate + NADP+ <=> 5,10-Methenyltetrahydrofolate + NADPH (R01220, EC 1.5.1.5). Catalysed by methylenetetrahydrofolate dehydrogenase (NADP+) / methenyltetrahydrofolate cyclohydrolase: folD (LG402_16355).
* 5,10-Methenyltetrahydrofolate <=> 10-Formyltetrahydrofolate. 5,10-Methenyltetrahydrofolate + H2O <=> 10-Formyltetrahydrofolate + H+ (R01655, EC 3.5.4.9). Catalysed by methylenetetrahydrofolate dehydrogenase (NADP+) / methenyltetrahydrofolate cyclohydrolase: folD.
* Chorismate => 4-Amino-4-deoxychorismate. Chorismate + L-Glutamine <=> 4-Amino-4-deoxychorismate + L-Glutamate (R01716, EC 2.6.1.85). Catalysed by para-aminobenzoate synthetase component I: pabB (LG402_12030).
* 4-Amino-4-deoxychorismate => 4-Aminobenzoate. 4-Amino-4-deoxychorismate <=> 4-Aminobenzoate + Pyruvate (R05553, EC 4.1.3.38). Catalysed by 4-amino-4-deoxychorismate lyase: pabC (LG402_07530).
* Heme => Heme O. Heme + H2O + trans,trans-Farnesyl diphosphate <=> Heme O + Diphosphate (R07411, EC 2.5.1.141). Catalysed by heme o synthase: cyoE (LG402_03635).
* GTP => 7,8-Dihydroneopterin 3'-triphosphate. GTP + H2O <=> 7,8-Dihydroneopterin 3'-triphosphate + Formate (R00424, EC 3.5.4.16). Catalysed by GTP cyclohydrolase IA: folE.
* 7,8-Dihydroneopterin 3'-triphosphate => 6-Pyruvoyltetrahydropterin. 7,8-Dihydroneopterin 3'-triphosphate <=> 6-Pyruvoyltetrahydropterin + Triphosphate (R04286, EC 4.2.3.12). Catalysed by 6-pyruvoyltetrahydropterin/6-carboxytetrahydropterin synthase: queD (LG402_16830).
* 4-Methyl-5-(2-phosphooxyethyl)thiazole + 4-Amino-5-hydroxymethyl-2-methylpyrimidine diphosphate => Thiamin monophosphate. 4-Amino-5-hydroxymethyl-2-methylpyrimidine diphosphate + 4-Methyl-5-(2-phosphooxyethyl)thiazole <=> Diphosphate + Thiamin monophosphate (R03223, EC 2.5.1.3). Catalysed by thiamine-phosphate pyrophosphorylase: thiE.
* NAD+ => NADP+. ATP + NAD+ <=> ADP + NADP+ (R00104, EC 2.7.1.23). Catalysed by NAD+ kinase: nadK (LG402_14160).
* Dihydrofolate <=> Folate. Dihydrofolate + NAD+ <=> Folate + NADH + H+ (R02235, EC 1.5.1.3). Catalysed by dihydrofolate reductase: folA.
* Folate => Tetrahydrofolate. Tetrahydrofolate + 2 NAD+ <=> Folate + 2 NADH + 2 H+ (R00937, EC 1.5.1.3). Catalysed by dihydrofolate reductase: folA.
* Folate => Tetrahydrofolate. Tetrahydrofolate + 2 NADP+ <=> Folate + 2 NADPH + 2 H+ (R00940, EC 1.5.1.3). Catalysed by dihydrofolate reductase: folA.
* Dihydrofolate <=> Folate. Dihydrofolate + NADP+ <=> Folate + NADPH + H+ (R02236, EC 1.5.1.3). Catalysed by dihydrofolate reductase: folA.
* UDP-glucuronate <=> UDP-D-galacturonate (R01385, EC 5.1.3.6). Catalysed by UDP-glucuronate 4-epimerase: LG402_00310.
* Enzyme N6-(dihydrolipoyl)lysine <=> Enzyme N6-(lipoyl)lysine. Enzyme N6-(dihydrolipoyl)lysine + NAD+ <=> Enzyme N6-(lipoyl)lysine + NADH + H+ (R07618, EC 1.8.1.4). Catalysed by dihydrolipoyl dehydrogenase: lpdA (LG402_14785).
* Pyridoxal <=> Pyridoxal phosphate. ATP + Pyridoxal <=> ADP + Pyridoxal phosphate (R00174, EC 2.7.1.35). Catalysed by pyridoxine kinase: pdxY (LG402_08805).
* L-Methionine => S-Adenosyl-L-methionine. Orthophosphate + Diphosphate + S-Adenosyl-L-methionine <=> ATP + L-Methionine + H2O (R00177, EC 2.5.1.6). Catalysed by S-adenosylmethionine synthetase: metK (LG402_15030).
* Nicotinamide => Nicotinate. Nicotinamide + H2O <=> Nicotinate + Ammonia (R01268, EC 3.5.1.19). Catalysed by nicotinamidase/pyrazinamidase: pncA (LG402_11335).
* Nicotinate => Nicotinate D-ribonucleotide. Nicotinate D-ribonucleotide + Diphosphate + ADP + Orthophosphate <=> Nicotinate + 5-Phospho-alpha-D-ribose 1-diphosphate + ATP + H2O + H+ (R01724, EC 6.3.4.21). Catalysed by nicotinate phosphoribosyltransferase: pncB (LG402_06705).
* Cob(I)alamin => Cobamide coenzyme. ATP + Cob(I)alamin <=> Triphosphate + Cobamide coenzyme (R01492, EC 2.5.1.17). Catalysed by cob(I)alamin adenosyltransferase: cobO.
* Pyridoxine <=> Pyridoxine phosphate. ATP + Pyridoxine <=> ADP + Pyridoxine phosphate (R01909, EC 2.7.1.35). Catalysed by pyridoxine kinase: pdxY.
* 7,8-Dihydrobiopterin => Tetrahydrobiopterin. Tetrahydrobiopterin + NADP+ <=> 7,8-Dihydrobiopterin + NADPH + H+ (R11765, EC 1.5.1.3). Catalysed by dihydrofolate reductase: folA.

Modules complete in this genome:
* Riboflavin biosynthesis, plants and bacteria, GTP => riboflavin/FMN/FAD (M00125)
* Thiamine biosynthesis, prokaryotes, AIR (+ DXP/tyrosine) => TMP/TPP (M00127)
* Adenine ribonucleotide biosynthesis, IMP => ADP,ATP (M00049)
* De novo pyrimidine biosynthesis, glutamine (+ PRPP) => UMP (M00051)
* Pyrimidine ribonucleotide biosynthesis, UMP => UDP/UTP,CDP/CTP (M00052)
* Menaquinone biosynthesis, chorismate (+ polyprenyl-PP) => menaquinol (M00116)
* Ubiquinone biosynthesis, prokaryotes, chorismate (+ polyprenyl-PP) => ubiquinol (M00117)
* Glutathione biosynthesis, glutamate => glutathione (M00118)
* Pantothenate biosynthesis, valine/L-aspartate => pantothenate (M00119)
* Coenzyme A biosynthesis, pantothenate => CoA (M00120)
* Heme biosynthesis, plants and bacteria, glutamate => heme (M00121)
* Biotin biosynthesis, pimeloyl-ACP/CoA => biotin (M00123)
* Pyridoxal phosphate biosynthesis, erythrose-4P => pyridoxal-P (M00124)
* Pimeloyl-ACP biosynthesis, BioC-BioH pathway, malonyl-ACP => pimeloyl-ACP (M00572)
* Lipoic acid biosynthesis, plants and bacteria, octanoyl-ACP => dihydrolipoyl-E2/H (M00881)
